1177117.3 (emmamglass/ProbioticsAndWomensHealth): Fatty acid biosynthesis
Organism: Vreelandella stevensii S18214
35 reactions and 25 genes.
The model file names no subsystems; reactions are grouped by the subsystem or pathway that their identifiers have in BiGG, VMH, KEGG or MetaCyc, so a group may be only a fragment of its pathway.
Identifiers like coa:DR71_1675 are KEGG genes, often of other species, which seem to stand in for this genome's matching genes.

reaction | equation | compartment | EC | gene rule | PMID
rxn38489_c: 3-Oxo-Dodecanoyl-[Acyl-Carrier Protein] Reductase | D-3-Hydroxydodecanoyl-[acp] + NADP <-> 3-oxododecanoyl-acp + NADPH | cytosol | 1.1.1.100, 2.3.1.85, 2.3.1.86 | coa:DR71_1675 or hhh:CLM76_15955 or dwd:DSCW_59070 or ddr:Deide_05550 or hhh:CLM76_16690 or bfx:BC359_14715 or pye:A6J80_02735 or apai:APAC_0320 | -
rxn38487_c: 3-oxo-dodecanoyl-[acyl-carrier protein] synthase | Decanoyl-ACP + Malonyl-acyl-carrierprotein- <-> CO2 + 3-oxododecanoyl-acp + ACP | cytosol | 2.3.1.179, 2.3.1.180, 2.3.1.41 | coa:DR71_1675 or hhh:CLM76_04660 or fjo:Fjoh_4313 or hhh:CLM76_16680 | -
rxn31276_c: 3-oxoacyl-[acyl-carrier-protein] synthase | Myristoyl-ACP + Malonyl-acyl-carrierprotein- <-> 3-oxohexadecanoyl-acp + ACP + CO2 | cytosol | 2.3.1.179, 2.3.1.180, 2.3.1.41 | coa:DR71_1675 or hhh:CLM76_04660 or fjo:Fjoh_4313 or hhh:CLM76_16680 | -
rxn31257_c: (3R)-3-Hydroxypalmitoyl-[acyl-carrier-protein]:NADP+ oxidoreductase | R-3-hydroxypalmitoyl-acyl-carrierprotein- + NADP + 2 H+ <-> NADPH + 3-oxohexadecanoyl-acp | cytosol | 1.1.1.100, 2.3.1.85, 2.3.1.86 | coa:DR71_1675 or hhh:CLM76_15955 or dwd:DSCW_59070 or ddr:Deide_05550 or hhh:CLM76_16690 or bfx:BC359_14715 or pye:A6J80_02735 or apai:APAC_0320 | -
rxn37965_c: Acetoacetyl-[Acyl-Carrier Protein] Synthase | Acetyl-ACP + Malonyl-acyl-carrierprotein- <-> Acetoacetyl-ACP + CO2 + ACP | cytosol | 2.3.1.179, 2.3.1.180, 2.3.1.41 | coa:DR71_1675 or hhh:CLM76_04660 or fjo:Fjoh_4313 or hhh:CLM76_16680 | -
rxn31254_c: (3R)-3-Hydroxybutanoyl-[acyl-carrier protein]:NADP+ oxidoreductase | (R)-3-Hydroxybutanoyl-[acyl-carrier protein] + NADP <-> NADPH + Acetoacetyl-ACP | cytosol | 1.1.1.100, 2.3.1.85, 2.3.1.86 | coa:DR71_1675 or hhh:CLM76_15955 or dwd:DSCW_59070 or ddr:Deide_05550 or hhh:CLM76_16690 or bfx:BC359_14715 or pye:A6J80_02735 or apai:APAC_0320 | -
rxn30096_c: 3-Oxoacyl-[Acyl-Carrier-Protein] Synthase Homolog | hexadecanoyl-acp + H+ + Malonyl-acyl-carrierprotein- <-> 3-Oxostearoyl-[acp] + CO2 + ACP | cytosol | 2.3.1.-, 2.3.1.179, 2.3.1.41 | coa:DR71_1675 or hhh:CLM76_04660 or fjo:Fjoh_4313 or hhh:CLM76_16680 | -
rxn38490_c: Beta-Ketoacyl-Acp Synthetase | Dodecanoyl-ACP + Malonyl-acyl-carrierprotein- <-> CO2 + 3-oxotetradecanoyl-acp + ACP | cytosol | 2.3.1.179, 2.3.1.180, 2.3.1.41 | coa:DR71_1675 or hhh:CLM76_04660 or fjo:Fjoh_4313 or hhh:CLM76_16680 | -
rxn38492_c: 3-Oxo-Meristoyl-[Acyl-Carrier Protein] Reductase | HMA + NADP <-> 3-oxotetradecanoyl-acp + NADPH | cytosol | 1.1.1.100, 2.3.1.85, 2.3.1.86 | coa:DR71_1675 or hhh:CLM76_15955 or dwd:DSCW_59070 or ddr:Deide_05550 or hhh:CLM76_16690 or bfx:BC359_14715 or pye:A6J80_02735 or apai:APAC_0320 | -
rxn30156_c: FabD | H+ + Malonyl-CoA + ACP <-> CoA + Malonyl-acyl-carrierprotein- | cytosol | 2.3.1.39, 2.3.1.85, 2.3.1.86 | coa:DR71_1675 or hhh:CLM76_16695 | -
rxn38486_c: 3-oxo-decanoyl-[acyl-carrier protein] synthase | Octanoyl-ACP + Malonyl-acyl-carrierprotein- <-> 3-oxodecanoyl-acp + CO2 + ACP | cytosol | 2.3.1.179, 2.3.1.180, 2.3.1.41 | coa:DR71_1675 or hhh:CLM76_04660 or fjo:Fjoh_4313 or hhh:CLM76_16680 | -
rxn31255_c: (3R)-3-Hydroxydecanoyl-[acyl-carrier-protein]:NADP+ oxidoreductase | (R)-3-Hydroxydecanoyl-[acyl-carrier protein] + NADP <-> NADPH + H+ + 3-oxodecanoyl-acp | cytosol | 1.1.1.100, 2.3.1.85, 2.3.1.86 | coa:DR71_1675 or hhh:CLM76_15955 or dwd:DSCW_59070 or ddr:Deide_05550 or hhh:CLM76_16690 or bfx:BC359_14715 or pye:A6J80_02735 or apai:APAC_0320 | -
rxn31225_c: 3-oxoacyl-[acyl-carrier-protein] synthase III, beta-ketoacyl-ACP synthase III / 3-ketoacyl-acyl carrier protein synthase III (KAS III) | Acetyl-CoA + ACP <-> CoA + Acetyl-ACP | cytosol | 2.3.1.179, 2.3.1.180, 2.3.1.38 | coa:DR71_1675 | -
rxn38482_c: 3-oxo-hexanoyl-[acyl-carrier protein] synthase | Butyryl-ACP + Malonyl-acyl-carrierprotein- <-> 3-Oxohexanoyl-[acp] + CO2 + ACP | cytosol | 2.3.1.179, 2.3.1.180, 2.3.1.41 | coa:DR71_1675 or hhh:CLM76_04660 or fjo:Fjoh_4313 or hhh:CLM76_16680 | -
rxn38484_c: 3-Hydroxyhexanoyl-[Acyl-Carrier Protein] Reductase | NADP + D-3-Hydroxyhexanoyl-[acp] <-> NADPH + 3-Oxohexanoyl-[acp] | cytosol | 1.1.1.100, 2.3.1.85, 2.3.1.86 | coa:DR71_1675 or hhh:CLM76_15955 or dwd:DSCW_59070 or ddr:Deide_05550 or hhh:CLM76_16690 or bfx:BC359_14715 or pye:A6J80_02735 or apai:APAC_0320 | -
rxn38485_c: 3-oxo-octanoyl-[acyl-carrier protein] synthase | H+ + Hexanoyl-ACP + Malonyl-acyl-carrierprotein- <-> CO2 + 3-oxooctanoyl-acp + ACP | cytosol | 2.3.1.179, 2.3.1.180, 2.3.1.41 | coa:DR71_1675 or hhh:CLM76_04660 or fjo:Fjoh_4313 or hhh:CLM76_16680 | -
rxn31256_c: (3R)-3-Hydroxyoctanoyl-[acyl-carrier-protein]:NADP+ oxidoreductase | (R)-3-Hydroxyoctanoyl-[acyl-carrier protein] + NADP <-> 3-oxooctanoyl-acp + NADPH + H+ | cytosol | 1.1.1.100, 2.3.1.85, 2.3.1.86 | coa:DR71_1675 or hhh:CLM76_15955 or dwd:DSCW_59070 or ddr:Deide_05550 or hhh:CLM76_16690 or bfx:BC359_14715 or pye:A6J80_02735 or apai:APAC_0320 | -
rxn06033_c: Oleoyl-[acyl-carrier-protein] hydrolase | H2O + hexadecanoyl-acp <-> Palmitate + ACP | cytosol | 2.3.1.85, 3.1.2.14 | - | -
rxn37337_c: Acyl-Coenzyme A Ligase | ATP + CoA + Palmitate -> PPi + AMP + H+ + Palmitoyl-CoA | cytosol | 6.2.1.3 | samy:DB32_002852 or hhh:CLM76_01900 or bgm:CAL15_20670 or hhh:CLM76_14900 or bli:BL01325 or hhh:CLM76_12870 | -
rxn25749_c: Trans Dodec-2-Enoyl-[Acp] Reductase | Dodecanoyl-ACP + NAD <-> (2E)-Dodecenoyl-[acp] + NADH + 2 H+ | cytosol | 1.3.1.9, 2.3.1.86 | coa:DR71_1675 or hhh:CLM76_00975 | -
rxn31325_c: Fatty-Acid Synthase | D-3-Hydroxydodecanoyl-[acp] <-> H2O + (2E)-Dodecenoyl-[acp] | cytosol | 2.3.1.85, 2.3.1.86, 4.2.1.58 | coa:DR71_1675 or hhh:CLM76_04655 or hhh:CLM76_08550 | -
rxn31272_c: 2enoyl-acp reductase (c10:0) | Decanoyl-ACP + NAD <-> (2E)-Decenoyl-[acp] + NADH + 2 H+ | cytosol | 1.3.1.9, 2.3.1.86 | coa:DR71_1675 or hhh:CLM76_00975 | -
rxn31324_c: Fatty-Acid Synthase | (R)-3-Hydroxydecanoyl-[acyl-carrier protein] <-> H2O + H+ + (2E)-Decenoyl-[acp] | cytosol | 2.3.1.85, 2.3.1.86, 4.2.1.58 | coa:DR71_1675 or hhh:CLM76_04655 or hhh:CLM76_08550 | -
rxn07455_c: decenoyl-[acyl-carrier-protein] delta2-trans-delta3-cis-isomerase | (2E)-Decenoyl-[acp] <-> cis-3-Decenoyl-[acyl-carrier protein] | cytosol | 5.3.3.14 | hhh:CLM76_04655 | -
rxn31323_c: Fatty-Acid Synthase | (R)-3-Hydroxyoctanoyl-[acyl-carrier protein] <-> (2E)-Octenoyl-[acp] + H2O | cytosol | 2.3.1.85, 2.3.1.86, 4.2.1.58 | coa:DR71_1675 or hhh:CLM76_04655 or hhh:CLM76_08550 | -
rxn25746_c: Trans Oct-2-Enoyl-[Acp] Reductase | Octanoyl-ACP + NAD <-> NADH + H+ + (2E)-Octenoyl-[acp] | cytosol | 1.3.1.9, 2.3.1.86 | coa:DR71_1675 or hhh:CLM76_00975 | -
rxn31326_c: Fatty-Acid Synthase | HMA <-> (2E)-Tetradecenoyl-[acp] + H2O | cytosol | 2.3.1.85, 2.3.1.86, 4.2.1.59 | coa:DR71_1675 or hhh:CLM76_04655 or hhh:CLM76_08550 | -
rxn31275_c: C-acyltransferase(decarboxylating, oxoacyl- and enoyl-reducing) | NAD + Myristoyl-ACP <-> NADH + 2 H+ + (2E)-Tetradecenoyl-[acp] | cytosol | 1.3.1.9, 2.3.1.86 | coa:DR71_1675 or hhh:CLM76_00975 | -
rxn31277_c: 2enoyl-acp reductase (c16:0) | NAD + hexadecanoyl-acp <-> (2E)-Hexadecenoyl-[acp] + NADH + H+ | cytosol | 1.3.1.9, 2.3.1.86 | coa:DR71_1675 or hhh:CLM76_00975 | -
rxn31327_c: Fatty-Acid Synthase | 2 H+ + R-3-hydroxypalmitoyl-acyl-carrierprotein- <-> H2O + (2E)-Hexadecenoyl-[acp] | cytosol | 2.3.1.85, 2.3.1.86, 4.2.1.61 | coa:DR71_1675 or hhh:CLM76_04655 or hhh:CLM76_08550 | -
rxn25745_c: Trans Hex-2-Enoyl-[Acp]-Reductase | Hexanoyl-ACP + NAD <-> (2E)-Hexenoyl-[acp] + NADH + H+ | cytosol | 1.3.1.9, 2.3.1.86 | coa:DR71_1675 or hhh:CLM76_00975 | -
rxn31322_c: Fatty-Acid Synthase | D-3-Hydroxyhexanoyl-[acp] <-> H2O + (2E)-Hexenoyl-[acp] | cytosol | 2.3.1.85, 2.3.1.86, 4.2.1.58 | coa:DR71_1675 or hhh:CLM76_04655 or hhh:CLM76_08550 | -
rxn31253_c: 2enoyl-acp reductase (c4:0) | Butyryl-ACP + NAD <-> But-2-enoyl-[acyl-carrier protein] + NADH + 2 H+ | cytosol | 1.3.1.9, 2.3.1.86 | coa:DR71_1675 or hhh:CLM76_00975 | -
rxn31321_c: Crotonoyl-[Acyl-Carrier-Protein] Hydratase | (R)-3-Hydroxybutanoyl-[acyl-carrier protein] <-> H2O + But-2-enoyl-[acyl-carrier protein] | cytosol | 4.2.1.58 | coa:DR71_1675 or hhh:CLM76_04655 or hhh:CLM76_08550 | -
rxn38011_c: ACCOACr | ATP + Acetyl-CoA + H2CO3 -> ADP + Phosphate + H+ + Malonyl-CoA | cytosol | 6.4.1.2 | hhh:CLM76_14215 or hhh:CLM76_08575 or hmd:CTT34_09965 or hhh:CLM76_15890 | -

Genes: coa:DR71_1675, hhh:CLM76_15955, dwd:DSCW_59070, ddr:Deide_05550, hhh:CLM76_16690, bfx:BC359_14715, pye:A6J80_02735, apai:APAC_0320, hhh:CLM76_04660, fjo:Fjoh_4313, hhh:CLM76_16680, hhh:CLM76_00975, hhh:CLM76_04655, hhh:CLM76_08550, hhh:CLM76_16695, hhh:CLM76_14215, hhh:CLM76_08575, hmd:CTT34_09965, hhh:CLM76_15890, samy:DB32_002852, hhh:CLM76_01900, bgm:CAL15_20670, hhh:CLM76_14900, bli:BL01325, hhh:CLM76_12870